AGORA2 Escherichia coli 2780750: Drug metabolism
Organism: Escherichia coli 2780750
184 reactions and 3 genes.

1. 1-hydroxy S-ibuprofen beta-glucuronidase (1HIBUP_S_GLCAASE)
   1-hydroxy S-ibuprofen-glucuronide + H2O => 1-hydroxy S-ibuprofen + D-glucuronate + H+  (cytosol)
   Genes: 1116015.3.1735_56.peg

2. 1-OH-midazolam-glucuronide beta-glucuronidase (1HMDGLUC_GLCAASE)
   1-OH-midazolam-glucuronide + H2O => 1-OH-midazolam + D-glucuronate  (cytosol)
   Genes: 1116015.3.1735_56.peg

3. 2-hydroxy-atorvastatin-acyl-glucuronide beta-glucuronidase (2HATVACIDGLUC_GLCAASE)
   2-hydroxy-atorvastatin-acyl-glucuronide + H2O => 2-hydroxy-atorvastatin-acid / ortho-hydroxy-atorvastatin acid + D-glucuronate + H+  (cytosol)
   Genes: 1116015.3.1735_56.peg

4. 2-hydroxy-atorvastatin-lactone-glucuronide beta-glucuronidase (2HATVLACGLUC_GLCAASE)
   2-hydroxy-atorvastatin-lactone-glucuronide + H2O => 2-hydroxy-atorvastatin-lactone / ortho-hydroxy-atorvastatin lactone + D-glucuronate  (cytosol)
   Genes: 1116015.3.1735_56.peg

5. 2-hydroxy-S-ibuprofen beta-glucuronidase (2HIBUP_S_GLCAASE)
   2-hydroxy S-ibuprofen-glucuronide + H2O => 2-hydroxy-S-ibuprofen + D-glucuronate + H+  (cytosol)
   Genes: 1116015.3.1735_56.peg

6. 2-Hydroxy Carbamazepine Glucuronide beta-glucuronidase (2OH_CBZ_GLC_GLCAASE)
   2-Hydroxy Carbamazepine Glucuronide + H2O => 2-Hydroxycarbamazepine + D-glucuronate  (cytosol)
   Genes: 1116015.3.1735_56.peg

7. 2-Hydroxymetronidazole Glucuronide beta-glucuronidase (2OH_MTZ_GLC_GLCAASE)
   2-Hydroxymetronidazole Glucuronide + H2O => 2-Hydroxymetronidazole + D-glucuronate  (cytosol)
   Genes: 1116015.3.1735_56.peg

8. 3-hydroxy S-ibuprofen beta-glucuronidase (3HIBUP_S_GLCAASE)
   3-hydroxy S-ibuprofen-glucuronide + H2O => 3-hydroxy S-ibuprofen + D-glucuronate + H+  (cytosol)
   Genes: 1116015.3.1735_56.peg

9. 3-Hydroxy Carbamazepine Glucuronide beta-glucuronidase (3OH_CBZ_GLC_GLCAASE)
   3-Hydroxy Carbamazepine Glucuronide + H2O => 3-Hydroxycarbamazepine + D-glucuronate  (cytosol)
   Genes: 1116015.3.1735_56.peg

10. 3-Hydroxydesloratadine Glucuronide beta-glucuronidase (3OH_DLOR_GLC_GLCAASE)
   3-Hydroxydesloratadine Glucuronide + H2O => 3-Hydroxydesloratadine + D-glucuronate  (cytosol)
   Genes: 1116015.3.1735_56.peg

11. 3-Hydroxy N-Desethylamiodarone Glucuronide (3-Hydroxy_MDEA_Glc) (M15) beta-glucuronidase (3OH_MDEA_GLC_GLCAASE)
   3-Hydroxy N-Desethylamiodarone Glucuronide (3-Hydroxy_MDEA_Glc) (M15) + H2O => 3-Hydroxy N-Desethylamiodarone (3-Hydroxy_MDEA) (M8) + D-glucuronate  (cytosol)
   Genes: 1116015.3.1735_56.peg

12. 3-Hydroxymorphinan O-Glucuronide beta-glucuronidase (3OH_MXN_GLC_GLCAASE)
   3-Hydroxymorphinan O-Glucuronide + H2O => 3-Hydroxymorphinan + D-glucuronate  (cytosol)
   Genes: 1116015.3.1735_56.peg

13. 4-Dehydroxytempol 1-O-Glucuronide beta-glucuronidase (4DH_TPNO_1GLC_GLCAASE)
   4-Dehydroxytempol 1-O-Glucuronide + H2O => 4-Dehydroxytempol + D-glucuronate + H+  (cytosol)
   Genes: 1116015.3.1735_56.peg

14. 4-OH-midazolam-glucuronide beta-glucuronidase (4HMDGLUC_GLCAASE)
   4-OH-midazolam-glucuronide + H2O => 4-OH-midazolam + D-glucuronate  (cytosol)
   Genes: 1116015.3.1735_56.peg

15. 4-Hydroxydiclofenac Glucuronide beta-glucuronidase (4OH_DCF_GLC_GLCAASE)
   4-Hydroxydiclofenac Glucuronide + H2O => 4-Hydroxydiclofenac + D-glucuronate + H+  (cytosol)
   Genes: 1116015.3.1735_56.peg

16. 4-Hydroxybenzyl Ketoprofen Glucuronide beta-glucuronidase (4OH_KP_GLC_GLCAASE)
   4-Hydroxybenzyl Ketoprofen Glucuronide + H2O => 4-Hydroxybenzyl Ketoprofen + D-glucuronate + H+  (cytosol)
   Genes: 1116015.3.1735_56.peg

17. 4-Hydroxy Levamisole Glucuronide beta-glucuronidase (4OH_LEVOLE_GLC_GLCAASE)
   4-Hydroxy Levamisole Glucuronide + H2O => 4-Hydroxy Levamisole (M1) + D-glucuronate  (cytosol)
   Genes: 1116015.3.1735_56.peg

18. 4-Hydroxymethamphetamine Glucuronide beta-glucuronidase (4OH_METH_GLC_GLCAASE)
   4-Hydroxymethamphetamine Glucuronide + H2O => 4-Hydroxymethamphetamine + D-glucuronate + H+  (cytosol)
   Genes: 1116015.3.1735_56.peg

19. 4-Hydroxypropranolol Glucuronide beta-glucuronidase (4OH_PROPL_GLC_GLCAASE)
   4-Hydroxypropranolol Glucuronide + H2O => 4-Hydroxypropanolol + D-glucuronate  (cytosol)
   Genes: 1116015.3.1735_56.peg

20. 4-Hydroxy Triazolam Glucuronide beta-glucuronidase (4OH_TRZ_GLC_GLCAASE)
   4-Hydroxy Triazolam Glucuronide + H2O => 4-Hydroxytriazolam + D-glucuronate  (cytosol)
   Genes: 1116015.3.1735_56.peg

21. 4-Hydroxyvoriconazole Glucuronide beta-glucuronidase (4OH_VCZ_GLC_GLCAASE)
   4-Hydroxyvoriconazole Glucuronide + H2O => 4-Hydroxyvoriconazole + D-glucuronate + H+  (cytosol)
   Genes: 1116015.3.1735_56.peg

22. 5-hydroxy-fluvastatin-glucuronide beta-glucuronidase (5OHFVSGLU_GLCAASE)
   5-hydroxy-fluvastatin-glucuronide + H2O => 5-hydroxy-fluvastatin + D-glucuronate  (cytosol)
   Genes: 1116015.3.1735_56.peg

23. 5-Hydroxy-Sulfapyridine-O-Glucuronide beta-glucuronidase (5OH_SULFP_GLC_GLCAASE)
   5-Hydroxy-Sulfapyridine-O-Glucuronide + H2O => 5-Hydroxy-Sulfapyridine + D-glucuronate + H+  (cytosol)
   Genes: 1116015.3.1735_56.peg

24. 6-beta-OH-gliclazide-glucuronide beta-glucuronidase (6BHGLZGLC_GLCAASE)
   6-beta-OH-gliclazide-glucuronide + H2O => 6-beta-OH-gliclazide + D-glucuronate  (cytosol)
   Genes: 1116015.3.1735_56.peg

25. 6-hydroxy-fluvastatin-glucuronide beta-glucuronidase (6OHFVSGLU_GLCAASE)
   6-hydroxy-fluvastatin-glucuronide + H2O => 6-hydroxy-fluvastatin + D-glucuronate  (cytosol)
   Genes: 1116015.3.1735_56.peg

26. 7-beta-OH-gliclazide beta-glucuronidase (7BHGLZ_GLCAASE)
   7-beta-OH-gliclazide-glucuronide + H2O => 7-beta-OH-gliclazide + D-glucuronate  (cytosol)
   Genes: 1116015.3.1735_56.peg

27. 7-hydroxy-Efavirenz Glucuronide beta-glucuronidase (7OH_EFV_GLC_GLCAASE)
   7-hydroxy-Efavirenz Glucuronide + H2O => 7-hydroxy-Efavirenz + D-glucuronate + H+  (cytosol)
   Genes: 1116015.3.1735_56.peg

28. 8 14-Dihydroxyefavirenz Glucuronide beta-glucuronidase (814DIOH_EFV_GLC_GLCAASE)
   8,14-Dihydroxyefavirenz Glucuronide + H2O => 8,14-Dihydroxyefavirenz + D-glucuronate + H+  (cytosol)
   Genes: 1116015.3.1735_56.peg

29. 8-hydroxy-Efavirenz Glucuronide beta-glucuronidase (8OH_EFV_GLC_GLCAASE)
   8-hydroxy-Efavirenz Glucuronide + H2O => 8-hydroxy-Efavirenz + D-glucuronate + H+  (cytosol)
   Genes: 1116015.3.1735_56.peg

30. 5-aminosalicylic acid acetylation (AC5ASAc)
   5-Aminosalicylic Acid (Mesalamine) + Acetyl-CoA => N-Acetyl-5-Aminosalicylic Acid + CoA  (cytosol)
   Genes: 1116015.3.2057_48.peg

31. Acetaminophen glucuronide beta-glucuronidase (ACMPGLU_GLCAASE)
   Acetaminophen glucuronide + H2O => acetaminophen/ paracetamol + D-glucuronate  (cytosol)
   Genes: 1116015.3.1735_56.peg

32. Acetaminophen Glucuronide beta-glucuronidase (ACMP_GLC_GLCAASE)
   Acetaminophen Glucuronide + H2O => acetaminophen/ paracetamol + D-glucuronate  (cytosol)
   Genes: 1116015.3.1735_56.peg

33. Acetyl 4-Aminobenzoylglycine Glucuronide beta-glucuronidase (AC_AMN_B_GLY_GLC_GLCAASE)
   Acetyl 4-Aminobenzoylglycine Glucuronide + H2O => Acetyl 4-Aminobenzoylglycine + D-glucuronate  (cytosol)
   Genes: 1116015.3.1735_56.peg

34. Glycerone Phosphate Phosphohydrolase (Fostamatinib), periplasmatic (ALKP_R788epp)
   O2 [periplasm] + R788 (Fostamatinib) [periplasm] => CO2 [periplasm] + H+ [cytosol] + phosphate [cytosol] + R406 [periplasm]

35. 4-Hydroxyalprazolam Glucuronide beta-glucuronidase (ALPZ_4OH_GLC_GLCAASE)
   4-Hydroxyalprazolam Glucuronide + H2O => 4-Hydroxyalprazolam + D-glucuronate  (cytosol)
   Genes: 1116015.3.1735_56.peg

36. Alpha-Hydroxyalprazolam Glucuronide beta-glucuronidase (ALPZ_AOH_GLC_GLCAASE)
   Alpha-Hydroxyalprazolam Glucuronide + H2O => Alpha-Hydroxyalprazolam + D-glucuronate  (cytosol)
   Genes: 1116015.3.1735_56.peg

37. Desmethylalfentanil Glucuronide (AM14 Glucuronide) beta-glucuronidase (AM14_GLC_GLCAASE)
   Desmethylalfentanil Glucuronide (AM14 Glucuronide) + H2O => Desmethylalfentanil (AM14) + D-glucuronate + H+  (cytosol)
   Genes: 1116015.3.1735_56.peg

38. AM1c-glucuronide (cyclosporine) beta-glucuronidase (AM1CGLC_GLCAASE)
   AM1c-glucuronide (cyclosporine) + H2O => AM1c (cyclosporine) + D-glucuronate  (cytosol)
   Genes: 1116015.3.1735_56.peg

39. N-(4-Hydroxyphenyl)Propanamide Glucuronide (AM5 Glucuronide) beta-glucuronidase (AM5_GLC_GLCAASE)
   N-(4-Hydroxyphenyl)Propanamide Glucuronide (AM5 Glucuronide) + H2O => N-(4-Hydroxyphenyl)Propanamide (AM5) + D-glucuronate + H+  (cytosol)
   Genes: 1116015.3.1735_56.peg

40. Desmethylnoralfentanil Glucuronide (AM6 Glucuronide) beta-glucuronidase (AM6_GLC_GLCAASE)
   Desmethylnoralfentanil Glucuronide (AM6 Glucuronide) + H2O => Desmethylnoralfentanil (AM6) + D-glucuronate + H+  (cytosol)
   Genes: 1116015.3.1735_56.peg

41. Carboxylamiodarone Glucuronide (M19) beta-glucuronidase (AMIO_C_GLC_GLCAASE)
   Carboxylamiodarone Glucuronide (M19) + H2O => Carboxylamiodarone (M12) + D-glucuronate + H+  (cytosol)
   Genes: 1116015.3.1735_56.peg

42. Amiodarone Glucuronide (M16) beta-glucuronidase (AMIO_GLC_GLCAASE)
   Amiodarone Glucuronide (M16) + H2O => Amiodarone + D-glucuronate + H+  (cytosol)
   Genes: 1116015.3.1735_56.peg

43. Amantadine M6 Glucuronide beta-glucuronidase (AMNTD_M6_GLC_GLCAASE)
   Amantadine M6 Glucuronide + H2O => Oxidation Product Of M3 M6 + D-glucuronate  (cytosol)
   Genes: 1116015.3.1735_56.peg

44. 4-Aminobenzoylglycine Glucuronide beta-glucuronidase (AMN_B_GLY_GLC_GLCAASE)
   4-Aminobenzoylglycine Glucuronide + H2O => 4-Aminobenzoylglycine + D-glucuronate  (cytosol)
   Genes: 1116015.3.1735_56.peg

45. atorvastatin-acyl-glucuronide / G2 beta-glucuronidase (ATVACYLGLUC_GLCAASE)
   atorvastatin-acyl-glucuronide / G2 => atorvastatin-lactone + D-glucuronate  (cytosol)
   Genes: 1116015.3.1735_56.peg

46. atorvastatin-ether-glucuronide -G1 beta-glucuronidase (ATVETHGLUC_GLCAASE)
   atorvastatin-ether-glucuronide -G1 + 2 H2O => atorvastatin-acid + 2 D-glucuronate  (cytosol)
   Genes: 1116015.3.1735_56.peg

47. atorvastatin-lactone-ether-glucuronide / G3 beta-glucuronidase (ATVLACGLUC_GLCAASE)
   atorvastatin-lactone-ether-glucuronide / G3 + H2O => atorvastatin-lactone + D-glucuronate  (cytosol)
   Genes: 1116015.3.1735_56.peg

48. Bis-(P-Hydroxy-Phenyl)-Pyridyl-2-Methane Glucuronide beta-glucuronidase (BHPM_GLC_GLCAASE)
   Bis-(P-Hydroxy-Phenyl)-Pyridyl-2-Methane Glucuronide + H2O => (Bis-(P-Hydroxyphenyl)-Pyridyl-2-Methane + D-glucuronate + H+  (cytosol)
   Genes: 1116015.3.1735_56.peg

49. BILR M10 beta-glucuronidase (BILR_M10_GLCAASE)
   BILR M10 + H2O => BILR 355 + D-glucuronate + H+  (cytosol)
   Genes: 1116015.3.1735_56.peg

50. BILR M12 beta-glucuronidase (BILR_M12_GLCAASE)
   BILR M12 + H2O => BILR M7 + D-glucuronate + H+  (cytosol)
   Genes: 1116015.3.1735_56.peg

51. BILR M15 beta-glucuronidase (BILR_M15_GLCAASE)
   BILR M15 + H2O => BILR M14 + D-glucuronate + H+  (cytosol)
   Genes: 1116015.3.1735_56.peg

52. BILR M16 beta-glucuronidase (BILR_M16_GLCAASE)
   BILR M16 + H2O => BILR 355 + D-glucuronate + H+  (cytosol)
   Genes: 1116015.3.1735_56.peg

53. Bosentan Glucuronide beta-glucuronidase (BSN_GLC_GLCAASE)
   Bosentan Glucuronide + H2O => Bosentan + D-glucuronate + H+  (cytosol)
   Genes: 1116015.3.1735_56.peg

54. Benzoic Acid Glucuronide beta-glucuronidase (BZ_GLC_GLCAASE)
   Benzoic Acid Glucuronide + H2O => benzoate + D-glucuronate + H+  (cytosol)
   Genes: 1116015.3.1735_56.peg

55. Chloramphenicol Microbiota nitroreduction, periplasmatic (CAP_NRepp)
   Chloramphenicol [periplasm] + H+ [cytosol] + NADPH [cytosol] <=> H2O [cytosol] + NADP+ [cytosol] + Nitrosochloramphenicol [periplasm]

56. S-carboxy ibuprofen beta-glucuronidase (CARIBUP_S_GLCAASE)
   S-carboxy ibuprofen glucuronide + H2O => S-carboxy ibuprofen + D-glucuronate + H+  (cytosol)
   Genes: 1116015.3.1735_56.peg

57. Carbamazepine Glucuronide beta-glucuronidase (CBZ_GLC_GLCAASE)
   Carbamazepine Glucuronide + H2O => Carbamazepine + D-glucuronate  (cytosol)
   Genes: 1116015.3.1735_56.peg

58. Cytochrome Cbb3 oxidase (Ubiquinol), periplasmatic (CCOuqpp)
   4 H+ [cytosol] + 0.5 O2 [cytosol] + Ubiquinol-8 [cytosol] => H2O [cytosol] + 4 H+ [periplasm] + Ubiquinone-8 [cytosol]

59. CD6168 Glucuronide beta-glucuronidase (CD6168_GLC_GLCAASE)
   CD6168 Glucuronide + H2O => CD6168 + D-glucuronate + 2 H+  (cytosol)
   Genes: 1116015.3.1735_56.peg

60. Chloramphenicol 3-Glucuronide beta-glucuronidase (CHLPHNCL_GLC_GLCAASE)
   Chloramphenicol 3-Glucuronide + H2O => Chloramphenicol + D-glucuronate  (cytosol)
   Genes: 1116015.3.1735_56.peg

61. Carboxycelecoxib Glucuronide beta-glucuronidase (CLCXB_C_GLC_GLCAASE)
   Carboxycelecoxib Glucuronide + H2O => Carboxycelecoxib + D-glucuronate + H+  (cytosol)
   Genes: 1116015.3.1735_56.peg

62. Celecoxib Glucuronide beta-glucuronidase (CLCXB_GLC_GLCAASE)
   Celecoxib Glucuronide + H2O => Celecoxib + D-glucuronate  (cytosol)
   Genes: 1116015.3.1735_56.peg

63. Clopidogrel Acyl-Beta-D-Glucuronide beta-glucuronidase (CLOBI_GLC_GLCAASE)
   Clopidogrel Acyl-Beta-D-Glucuronide + H2O => Clopidogrel Carboxylic Acid + D-glucuronate  (cytosol)
   Genes: 1116015.3.1735_56.peg

64. cerivastatin-M1-glucuronide beta-glucuronidase (CVM1GLUC_GLCAASE)
   cerivastatin-M1-glucuronide + H2O => cerivastatin-M1 + D-glucuronate  (cytosol)
   Genes: 1116015.3.1735_56.peg

65. cerivastatin-M23-glucuronide beta-glucuronidase (CVM23GLUC_GLCAASE)
   cerivastatin-M23-glucuronide + H2O => cerivastatin-M23 + D-glucuronate  (cytosol)
   Genes: 1116015.3.1735_56.peg

66. Clonazepam Microbiota nitroreduction, periplasmatic (CZP_NRepp)
   Clonazepam [periplasm] + 3 H+ [cytosol] + 3 NADPH [cytosol] <=> 7-Aminoclonazepam [periplasm] + 2 H2O [cytosol] + 3 NADP+ [cytosol]

67. Deaminated Amiodarone Glucuronide (M14) beta-glucuronidase (DAA_GLC_GLCAASE)
   Deaminated Amiodarone Glucuronide (M14) + H2O => Deaminated Amiodarone (M5) + D-glucuronate  (cytosol)
   Genes: 1116015.3.1735_56.peg

68. Diclofenac Acyl Glucuronide beta-glucuronidase (DCF_GLC_GLCAASE)
   Diclofenac Acyl Glucuronide + H2O => Diclofenac + D-glucuronate + H+  (cytosol)
   Genes: 1116015.3.1735_56.peg

69. Di-N-Desethylamiodarone Glucuronide Conjugate (DDEA_Glc) beta-glucuronidase (DDEA_GLC_GLCAASE)
   Di-N-Desethylamiodarone Glucuronide Conjugate (DDEA_Glc) + H2O => Di-N-Desethylamiodarone (DDEA) + D-glucuronate  (cytosol)
   Genes: 1116015.3.1735_56.peg

70. Desmethylastemozole Glucuronide beta-glucuronidase (DES_ASTZL_GLC_GLCAASE)
   Desmethylastemozole Glucuronide + H2O => Desmethylastemizole + D-glucuronate  (cytosol)
   Genes: 1116015.3.1735_56.peg

71. Digoxin 16-Glucuronide beta-glucuronidase (DIGOXIN_GLC_GLCAASE)
   Digoxin 16-Glucuronide + H2O => Digoxin + D-glucuronate + H+  (cytosol)
   Genes: 1116015.3.1735_56.peg

72. Deleobuvir Glucuronide beta-glucuronidase (DLB_GLC_GLCAASE)
   Deleobuvir Glucuronide + H2O => Deleobuvir + D-glucuronate + 2 H+  (cytosol)
   Genes: 1116015.3.1735_56.peg

73. Donepezil Metabolite M11 beta-glucuronidase (DNPZ_M11_GLCAASE)
   Donepezil Metabolite M11 + H2O => 6-O-Desmethyldonepezil + D-glucuronate  (cytosol)
   Genes: 1116015.3.1735_56.peg

74. Donepezil Metabolite M12 beta-glucuronidase (DNPZ_M12_GLCAASE)
   Donepezil Metabolite M12 + H2O => 5-O-Desmethyl Donepezil + D-glucuronate  (cytosol)
   Genes: 1116015.3.1735_56.peg

75. Donepezil Metabolite M13 beta-glucuronidase (DNPZ_M13_GLCAASE)
   Donepezil Metabolite M13 + H2O => Donepezil Metabolite M9 + D-glucuronate  (cytosol)
   Genes: 1116015.3.1735_56.peg

76. Donepezil Metabolite M14 beta-glucuronidase (DNPZ_M14_GLCAASE)
   Donepezil Metabolite M14 + H2O => Donepezil Metabolite M9 + D-glucuronate  (cytosol)
   Genes: 1116015.3.1735_56.peg

77. Etravarine Dihydroxylated Glucuronide beta-glucuronidase (DOH_ETR_GLC_GLCAASE)
   Etravarine Dihydroxylated Glucuronide + H2O => Etravarine Dihydroxylated (M4, M5, M6) + D-glucuronate + H+  (cytosol)
   Genes: 1116015.3.1735_56.peg

78. Dihydroxyvoriconazole Glucuronide beta-glucuronidase (DOH_VCZ_GLC_GLCAASE)
   Dihydroxyvoriconazole Glucuronide + H2O => Dihydroxyvoriconazole + D-glucuronate + H+  (cytosol)
   Genes: 1116015.3.1735_56.peg

79. Dextrorphan O-Glucuronide beta-glucuronidase (DXO_GLC_GLCAASE)
   Dextrorphan O-Glucuronide + H2O => Dextrorphan + D-glucuronate + H+  (cytosol)
   Genes: 1116015.3.1735_56.peg

80. Efavirenz Glucuronide beta-glucuronidase (EFV_GLC_GLCAASE)
   Efavirenz Glucuronide + H2O => Efavirenz + D-glucuronate + H+  (cytosol)
   Genes: 1116015.3.1735_56.peg

81. Eltrombopag Glucuronide (M2) beta-glucuronidase (ELTR_GLC_GLCAASE)
   Eltrombopag Glucuronide (M2) + H2O => Eltrombopag + D-glucuronate + H+  (cytosol)
   Genes: 1116015.3.1735_56.peg

82. Eltrombopag M4 (Glucuronide Conjugate) beta-glucuronidase (ELTR_M4_GLCAASE)
   Eltrombopag M4 (Glucuronide Conjugate) + H2O => D-glucuronate + H+ + Sb_Y (Intermediate Of M4)  (cytosol)
   Genes: 1116015.3.1735_56.peg

83. Estradiol-17-glucuronide beta-glucuronidase (ESTRADIOLGLC_GLCAASE)
   17beta-estradiol 3-glucosiduronic acid + H2O => Estradiol c + D-glucuronate + H+  (cytosol)
   Genes: 1116015.3.1735_56.peg

84. Estriol-16-glucuronide beta-glucuronidase (ESTRIOLGLC_GLCAASE)
   16-Glucuronide-estriol + H2O => Estriol c + D-glucuronate + H+  (cytosol)
   Genes: 1116015.3.1735_56.peg

85. Estrone-3-glucuronide beta-glucuronidase (ESTRONEGLC_GLCAASE)
   estrone 3-glucosiduronic acid + H2O => Estrone cytosol + D-glucuronate + H+  (cytosol)
   Genes: 1116015.3.1735_56.peg

86. Ezetimibe Glucuronide beta-glucuronidase (EZTMB_GLC_GLCAASE)
   Ezetimibe Glucuronide + H2O => Ezetimibe + D-glucuronate  (cytosol)
   Genes: 1116015.3.1735_56.peg

87. Cytosine Deaminase (5-Fluorocytosine) (FCSND)
   5-Fluorocytosine + H2O + H+ => 5-Fluorouracil + Ammonium  (cytosol)
   Genes: 1116015.3.468.peg

88. Cytosine Deaminase (5-Fluorocytosine), periplasmatic (FCSNDepp)
   5-Fluorocytosine + H2O + H+ => 5-Fluorouracil + Ammonium  (periplasm)

89. fluvstatin-glucuronide beta-glucuronidase (FVSGLUC_GLCAASE)
   fluvstatin-glucuronide + H2O => fluvastatin + D-glucuronate  (cytosol)
   Genes: 1116015.3.1735_56.peg

90. des-isopropyl-dihydro-fluvastatin-tetranor-glucuronide beta-glucuronidase (FVSTETGLU_GLCAASE)
   des-isopropyl-dihydro-fluvastatin-tetranor-glucuronide + H2O => des-isopropyl-dihydro-fluvastatin-tetranor + D-glucuronate  (cytosol)
   Genes: 1116015.3.1735_56.peg

91. Galantamine Glucuronide beta-glucuronidase (GLTMN_GLC_GLCAASE)
   Galantamine Glucuronide + H2O => D-glucuronate + Galantamine  (cytosol)
   Genes: 1116015.3.1735_56.peg

92. Gemfibrozil 1-O-Beta-Glucuronide beta-glucuronidase (GMFL_GLC_GLCAASE)
   Gemfibrozil 1-O-Beta-Glucuronide + H2O => D-glucuronate + Gemfibrozil + H+  (cytosol)
   Genes: 1116015.3.1735_56.peg

93. M3 Glucuronide beta-glucuronidase (GMFL_MIII_GLC_GLCAASE)
   M3 Glucuronide + H2O => D-glucuronate + Gemfibrozil M3 (Benzoic Acid Metabolite) + H+  (cytosol)
   Genes: 1116015.3.1735_56.peg

94. M2 Glucuronide beta-glucuronidase (GMFL_MII_GLC_GLCAASE)
   M2 Glucuronide + H2O => D-glucuronate + Gemfibrozil M2 (Benzyl Alcohol Metabolite) + H+  (cytosol)
   Genes: 1116015.3.1735_56.peg

95. M1 Glucuronide beta-glucuronidase (GMFL_MI_GLC_GLCAASE)
   M1 Glucuronide + H2O => D-glucuronate + Gemfibrozil M1 (4-Ring Hydroxylated Metabolite) + H+  (cytosol)
   Genes: 1116015.3.1735_56.peg

96. glucuronide-thiomethyl-acetaminophen conjugate beta-glucuronidase (GTACMP_GLCAASE)
   glucuronide-thiomethyl-acetaminophen conjugate + H2O => D-glucuronate + thiomethyl-conjugate-acetaminophen  (cytosol)
   Genes: 1116015.3.1735_56.peg

97. H+/K+ Gastric/Non-Gastric P-ATPase And ABC ATPase, periplasmatic (HKtpp), EC 3.6.3.10, 3.6.3.12
   ATP [cytosol] + H2O [cytosol] + potassium [periplasm] => ADP [cytosol] + H+ [periplasm] + potassium [cytosol] + phosphate [cytosol]

98. Hesperetin 3 7-Diglucuronide beta-glucuronidase (HST_37_DIGLC_GLCAASE)
   H2O + Hesperetin 3,7-Diglucuronide => D-glucuronate + Hesperetin 7-O-Glucuronide (Aglycone Of Hesperidin)  (cytosol)
   Genes: 1116015.3.1735_56.peg

99. Hesperetin 7-O-Glucuronide (Aglycone Of Hesperidin) beta-glucuronidase (HST_7_GLC_GLCAASE)
   H2O + Hesperetin 7-O-Glucuronide (Aglycone Of Hesperidin) => D-glucuronate + Hesperetin  (cytosol)
   Genes: 1116015.3.1735_56.peg

100. Hesperetin 3 7-Diglucuronide beta-glucuronidase (HST_37_DIGLC_GLCAASE2)
   H2O + Hesperetin 3,7-Diglucuronide => D-glucuronate + Hesperetin 3-O-Glucuronide (Aglycone Of Hesperidin)  (cytosol)
   Genes: 1116015.3.1735_56.peg

101. Hesperetin 3-O-Glucuronide (Aglycone Of Hesperidin) beta-glucuronidase (HST_3_GLC_GLCAASE)
   H2O + Hesperetin 3-O-Glucuronide (Aglycone Of Hesperidin) => D-glucuronate + Hesperetin  (cytosol)
   Genes: 1116015.3.1735_56.peg

102. Hesperetin 3-O-Glucuronide 7-Sulfate beta-glucuronidase (HST_3GLC_7S_GLCAASE)
   H2O + Hesperetin 3-O-Glucuronide 7-Sulfate => D-glucuronate + H+ + Hesperetin 7-O-Sulfate  (cytosol)
   Genes: 1116015.3.1735_56.peg

103. Hesperetin 7-O-Glucuronide 3-Sulfate beta-glucuronidase (HST_7GLC_3S_GLCAASE)
   H2O + Hesperetin 7-O-Glucuronide 3-Sulfate => D-glucuronate + H+ + Hesperetin 3-O-Sulfate  (cytosol)
   Genes: 1116015.3.1735_56.peg

104. ibuprofen acyl glucuronide beta-glucuronidase (IBUPGLUC_GLCAASE)
   H2O + ibuprofen acyl glucuronide => D-glucuronate + H+ + ibuprofen-S  (cytosol)
   Genes: 1116015.3.1735_56.peg

105. Indomethacin Glucuronide beta-glucuronidase (IMN_GLC_GLCAASE)
   H2O + Indomethacin Glucuronide => D-glucuronate + H+ + Indomethacin  (cytosol)
   Genes: 1116015.3.1735_56.peg

106. Indanyl Glucuronide M1 beta-glucuronidase (INV_M1_GLCAASE)
   H2O + Indanyl Glucuronide M1 => D-glucuronate + H+ + Indinavir  (cytosol)
   Genes: 1116015.3.1735_56.peg

107. 5-aminosalicylic acid acetylation (ISNZDAc)
   Acetyl-CoA + Isoniazid <=> N-Acetylisoniazid + CoA  (cytosol)
   Genes: 1116015.3.2057_48.peg

108. Isosorbide 5-Mononitrate 2-Beta-D-Glucuronide beta-glucuronidase (ISOSORBIDE_5MN_GLC_GLCAASE)
   H2O + Isosorbide 5-Mononitrate 2-Beta-D-Glucuronide => D-glucuronate + Isosorbide 5-Mononitrate  (cytosol)
   Genes: 1116015.3.1735_56.peg

109. Ketoprofen Glucuronide beta-glucuronidase (KPROFEN_GLC_GLCAASE)
   H2O + Ketoprofen Glucuronide => D-glucuronate + H+ + Ketoprofen (2-(3-Benzoylphenyl)Propionic Acid)  (cytosol)
   Genes: 1116015.3.1735_56.peg

110. Losartan-N1-glucuronide beta-glucuronidase (LSTN1GLUC_GLCAASE)
   H2O + Losartan-N1-glucuronide => D-glucuronate + H+ + Losartan  (cytosol)
   Genes: 1116015.3.1735_56.peg

111. Losartan-M4 (glucuronide derivative) beta-glucuronidase (LSTNM4_GLCAASE)
   H2O + Losartan-M4 (glucuronide derivative) => D-glucuronate + H+ + Losartan-E3174/ losartan-M6  (cytosol)
   Genes: 1116015.3.1735_56.peg

112. Losartan-N2-glucuronide / Losartan-M7 beta-glucuronidase (LSTNM7_GLCAASE)
   H2O + Losartan-N2-glucuronide / Losartan-M7 => D-glucuronate + H+ + Losartan  (cytosol)
   Genes: 1116015.3.1735_56.peg

113. Midazolam-glucuronide beta-glucuronidase (MDZGLC_GLCAASE)
   H2O + Midazolam-Glucuronide => D-glucuronate + H+ + Midazolam  (cytosol)
   Genes: 1116015.3.1735_56.peg

114. Midazolam Glucuronide beta-glucuronidase (MDZ_GLC_GLCAASE)
   H2O + Midazolam Glucuronide => D-glucuronate + Midazolam  (cytosol)
   Genes: 1116015.3.1735_56.peg

115. Misonidazole Glucuronide beta-glucuronidase (MISO_GLC_GLCAASE)
   H2O + Misonidazole Glucuronide => D-glucuronate + Misonidazole  (cytosol)
   Genes: 1116015.3.1735_56.peg

116. Morphine 3-Glucuronide beta-glucuronidase (MRPHN_3GLC_GLCAASE)
   H2O + Morphine 3-Glucuronide => D-glucuronate + H+ + Morphine  (cytosol)
   Genes: 1116015.3.1735_56.peg

117. Morphine 6-Glucuronide beta-glucuronidase (MRPHN_6GLC_GLCAASE)
   H2O + Morphine 6-Glucuronide => D-glucuronate + H+ + Morphine  (cytosol)
   Genes: 1116015.3.1735_56.peg

118. Metronidazole Beta-D-Glucuronide beta-glucuronidase (MTZ_GLC_GLCAASE)
   H2O + Metronidazole Beta-D-Glucuronide => D-glucuronate + Metronidazole  (cytosol)
   Genes: 1116015.3.1735_56.peg

119. Nisoldipine (M5) Glucuronide beta-glucuronidase (NSLDP_M5_GLC_GLCAASE)
   H2O + Nisoldipine (M5) Glucuronide => D-glucuronate + H+ + Nisoldipine (M5)  (cytosol)
   Genes: 1116015.3.1735_56.peg

120. Norverapamil Glucuronide beta-glucuronidase (NVERP_GLC_GLCAASE)
   H2O + H+ + Norverapamil Glucuronide => D-glucuronate + Norverapamil  (cytosol)
   Genes: 1116015.3.1735_56.peg

121. beta-glucuronidase reaction product export Norverapamil, periplasmatic (NVERPtepp)
   Norverapamil [cytosol] => Norverapamil [periplasm]

122. Nitrazepam Microbiota nitroreduction, periplasmatic (NZP_NRepp)
   3 H+ [periplasm] + 3 NADPH [cytosol] + Nitrazepam, Benzalin, Neozepam [periplasm] <=> 7-Amino Nitrozepam [periplasm] + 2 H2O [periplasm] + 3 NADP+ [cytosol]

123. N-Hydroxylated Phenacetin Glucuronide beta-glucuronidase (N_OH_PHTN_GLC_GLCAASE)
   N-Hydroxylated Phenacetin Glucuronide + H2O => N-Hydroxylated Phenacetin + D-glucuronate  (cytosol)
   Genes: 1116015.3.1735_56.peg

124. O-Desmethylepigalantamine Glucuronide beta-glucuronidase (ODSM_EGLTMN_GLC_GLCAASE)
   H2O + O-Desmethylepigalantamine Glucuronide => D-glucuronate + O-Desmethylepigalantamine  (cytosol)
   Genes: 1116015.3.1735_56.peg

125. O-Desmethylgalantamine Glucuronide beta-glucuronidase (ODSM_GLTMN_GLC_GLCAASE)
   H2O + O-Desmethylgalantamine Glucuronide => D-glucuronate + O-Desmethylgalantamine  (cytosol)
   Genes: 1116015.3.1735_56.peg

126. Etravarine Monohydroxylated Glucuronide (M7) beta-glucuronidase (OH_ETR_GLC_GLCAASE)
   H2O + Etravarine Monohydroxylated Glucuronide (M7) => D-glucuronate + H+ + Etravarine Monohydroxylated (M1, M2, M3)  (cytosol)
   Genes: 1116015.3.1735_56.peg

127. Phenobarbital O-Glucuronide beta-glucuronidase (OH_PBL_GLC_GLCAASE)
   H2O + Phenobarbital O-Glucuronide => D-glucuronate + P-Hydroxyphenobarbital  (cytosol)
   Genes: 1116015.3.1735_56.peg

128. 3-(3-Hydroxyphenyl)Propionate Glucuronide beta-glucuronidase (PHPPA_GLC_GLCAASE)
   H2O + 3-(3-Hydroxyphenyl)Propionate Glucuronide => D-glucuronate + p-hydroxyphenylpropionic acid  (cytosol)
   Genes: 1116015.3.1735_56.peg

129. Phenacetin Glucuronide beta-glucuronidase (PHTN_GLC_GLCAASE)
   H2O + Phenacetin Glucuronide => N-Hydroxylated Phenacetin + D-glucuronate  (cytosol)
   Genes: 1116015.3.1735_56.peg

130. Probenecid Acyl Beta-D-Glucuronide beta-glucuronidase (PROB_GLC_GLCAASE)
   H2O + Probenecid Acyl Beta-D-Glucuronide => D-glucuronate + H+ + Probenecid  (cytosol)
   Genes: 1116015.3.1735_56.peg

131. Prontosil Glucuronide beta-glucuronidase (PRONT_GLC_GLCAASE)
   H2O + Prontosil Glucuronide => D-glucuronate + Prontosil  (cytosol)
   Genes: 1116015.3.1735_56.peg

132. Propranolol Glucuronide beta-glucuronidase (PROPL_GLC_GLCAASE)
   H2O + Propranolol Glucuronide => D-glucuronate + Propranolol  (cytosol)
   Genes: 1116015.3.1735_56.peg

133. Paroxetine Mii Glucuronide beta-glucuronidase (PRX_MII_GLC_GLCAASE)
   H2O + Paroxetine Mii Glucuronide => D-glucuronate + H+ + Paroxetine Mii  (cytosol)
   Genes: 1116015.3.1735_56.peg

134. Paroxetine Mi Glucuronide beta-glucuronidase (PRX_MI_GLC_GLCAASE)
   H2O + Paroxetine Mi Glucuronide => D-glucuronate + H+ + Paroxetine Mi  (cytosol)
   Genes: 1116015.3.1735_56.peg

135. pitavastatin-glucuronide beta-glucuronidase (PTVSTGLUC_GLCAASE)
   2 H2O + pitavastatin-glucuronide => 2 D-glucuronate + 2 H+ + pitavastatin  (cytosol)
   Genes: 1116015.3.1735_56.peg

136. pravastatin glucuronide beta-glucuronidase (PVSGLUC_GLCAASE)
   H2O + pravastatin glucuronide => D-glucuronate + pravastatin  (cytosol)
   Genes: 1116015.3.1735_56.peg

137. Lactam N-Glucuronide Of R406 beta-glucuronidase (R406_GLC_GLCAASE)
   H2O + Lactam N-Glucuronide Of R406 => D-glucuronate + H+ + R406  (cytosol)
   Genes: 1116015.3.1735_56.peg

138. Glucuronide R529 beta-glucuronidase (R529_GLC_GLCAASE)
   H2O + Glucuronide R529 => D-glucuronate + H+ + R529  (cytosol)
   Genes: 1116015.3.1735_56.peg

139. Regorafenib-glucuronide beta-glucuronidase (REGFNB_GLC_GLCAASE)
   H2O + regorafenib-N-ß-glucuronide => D-glucuronate + H+ + Regorafenib  (cytosol)
   Genes: 1116015.3.1735_56.peg

140. Repaglinide Acyl-Beta-D-Glucuronide beta-glucuronidase (REP_GLC_GLCAASE)
   H2O + Repaglinide Acyl-Beta-D-Glucuronide => D-glucuronate + H+ + Repaglinide  (cytosol)
   Genes: 1116015.3.1735_56.peg

141. SKF 104557 Carbamyl Glucuronide beta-glucuronidase (RPN_104557_CB_GLC_GLCAASE)
   H2O + SKF 104557 Carbamyl Glucuronide => CO2 + D-glucuronate + H+ + SKF 104557 (N-Despropyl Ropinirole)  (cytosol)
   Genes: 1116015.3.1735_56.peg

142. SKF 96990 Glucuronide beta-glucuronidase (RPN_96990_GLC_GLCAASE)
   H2O + SKF 96990 Glucuronide => D-glucuronate + SKF 96990  (cytosol)
   Genes: 1116015.3.1735_56.peg

143. SKF 89124 Glucuronide beta-glucuronidase (RPN_OH_GLC_GLCAASE)
   H2O + SKF 89124 Glucuronide => D-glucuronate + Hydroxy Ropinirole  (cytosol)
   Genes: 1116015.3.1735_56.peg

144. rosuvastatin-glucuronide beta-glucuronidase (RSVGLUC_GLCAASE)
   2 H2O + rosuvastatin-glucuronide => 2 D-glucuronate + 2 H+ + rosuvastatin  (cytosol)
   Genes: 1116015.3.1735_56.peg

145. R-6-Hydroxywarfarin Glucuronate beta-glucuronidase (R_6OH_WARF_GLC_GLCAASE)
   R-6-Hydroxywarfarin Glucuronate + H2O => R-6-Hydroxywarfarin + D-glucuronate + 2 H+  (cytosol)
   Genes: 1116015.3.1735_56.peg

146. R-7-Hydroxy Warfarin Glucuronate beta-glucuronidase (R_7OH_WARF_GLC_GLCAASE)
   R-7-Hydroxy Warfarin Glucuronate + H2O => R-7-Hydroxywarfarin + D-glucuronate + 2 H+  (cytosol)
   Genes: 1116015.3.1735_56.peg

147. R-8-Hydroxywarfarin Glucuronate beta-glucuronidase (R_8OH_WARF_GLC_GLCAASE)
   R-8-Hydroxywarfarin Glucuronate + H2O => R-8-Hydroxywarfarin + D-glucuronate + 2 H+  (cytosol)
   Genes: 1116015.3.1735_56.peg

148. SCH 488128 beta-glucuronidase (SCH_488128_GLCAASE)
   H2O + SCH 488128 => Ezetimibe + D-glucuronate  (cytosol)
   Genes: 1116015.3.1735_56.peg

149. SCH 57871 Glucuronide beta-glucuronidase (SCH_57871_GLC_GLCAASE)
   H2O + SCH 57871 Glucuronide => D-glucuronate + SCH 57871  (cytosol)
   Genes: 1116015.3.1735_56.peg

150. Selenate reductase (2-demethylmenaquinone), periplasmatic (SELRdmqpp)
   2-Demethylmenaquinol 8 [cytosol] + selenate [periplasm] => 2-Demethylmenaquinone 8 [cytosol] + H2O [periplasm] + selenite [periplasm]

151. Selenate reductase (Menaquinol), periplasmatic (SELRmqpp)
   Menaquinol 8 [cytosol] + selenate [periplasm] => H2O [periplasm] + Menaquinone 8 [cytosol] + selenite [periplasm]

152. Nw 1689 Acyl Glucuronide beta-glucuronidase (SFND_1689_GLC_GLCAASE)
   H2O + Nw 1689 Acyl Glucuronide => D-glucuronate + H+ + Nw 1689 (N-Dealkylated Safinamide)  (cytosol)
   Genes: 1116015.3.1735_56.peg

153. Sulfathiazole Glucuronide beta-glucuronidase (SFTZ_GLC_GLCAASE)
   H2O + Sulfathiazole Glucuronide => D-glucuronate + Sulfathiazole  (cytosol)
   Genes: 1116015.3.1735_56.peg

154. simvastatin-acyl-glucuronide beta-glucuronidase (SIMVGLUC_GLCAASE)
   H2O + simvastatin-acyl-glucuronide => D-glucuronate + H+ + simvastatin dihydroxy acid form  (cytosol)
   Genes: 1116015.3.1735_56.peg

155. 2-Sulfamoylacetylphenol Glucuronide beta-glucuronidase (SMAP_GLC_GLCAASE)
   H2O + 2-Sulfamoylacetylphenol Glucuronide => D-glucuronate + H+ + 2-Sulfamoylacetylphenol  (cytosol)
   Genes: 1116015.3.1735_56.peg

156. SN38 glucuronide beta-glucuronidase (SN38G_GLCAASE)
   H2O + SN38 glucuronide => D-glucuronate + H+ + SN-38  (cytosol)
   Genes: 1116015.3.1735_56.peg

157. Sulfinpyrazone Glucuronide beta-glucuronidase (SPZ_GLC_GLCAASE)
   H2O + Sulfinpyrazone Glucuronide => D-glucuronate + Sulfinpyrazone  (cytosol)
   Genes: 1116015.3.1735_56.peg

158. Sulfinpyrazone Sulfone Glucuronide beta-glucuronidase (SPZ_SFN_GLC_GLCAASE)
   H2O + Sulfinpyrazone Sulfone Glucuronide => D-glucuronate + Sulfinpyrazone Sulfone  (cytosol)
   Genes: 1116015.3.1735_56.peg

159. Sitagliptin M3 (Ether Glucuronide Conjugate Of A Hydroxylated Derivative) beta-glucuronidase (STG_M3_GLCAASE)
   H2O + Sitagliptin M3 (Ether Glucuronide Conjugate Of A Hydroxylated Derivative) => D-glucuronate + Sitagliptin  (cytosol)
   Genes: 1116015.3.1735_56.peg

160. Sitagliptin M4 (N-Carbomyl Glucuronide Conjugate) beta-glucuronidase (STG_M4_GLCAASE)
   H2O + H+ + Sitagliptin M4 (N-Carbomyl Glucuronide Conjugate) => CO2 + D-glucuronate + Sitagliptin  (cytosol)
   Genes: 1116015.3.1735_56.peg

161. S-4-Hydroxywarfarin Glucuronate beta-glucuronidase (S_4OH_WARF_GLC_GLCAASE)
   S-4-Hydroxywarfarin Glucuronate + H2O => S-4-Hydroxywarfarin + D-glucuronate + 2 H+  (cytosol)
   Genes: 1116015.3.1735_56.peg

162. S-6-Hydroxywarfarin Glucuronate beta-glucuronidase (S_6OH_WARF_GLC_GLCAASE)
   S-6-Hydroxywarfarin Glucuronate + H2O => S-6-Hydroxywarfarin + D-glucuronate + 2 H+  (cytosol)
   Genes: 1116015.3.1735_56.peg

163. N-(2-Methyl-3-Chlorophenyl)-Anthranilic Acid beta-glucuronidase (TAT_GLCAASE)
   H2O + N-(2-Methyl-3-Chlorophenyl)-Anthranilic Acid => D-glucuronate + H+ + Tolfenamic Acid  (cytosol)
   Genes: 1116015.3.1735_56.peg

164. Troglitazone Glucuronide beta-glucuronidase (TGZ_GLC_GLCAASE)
   H2O + Troglitazone Glucuronide => D-glucuronate + Troglitazone  (cytosol)
   Genes: 1116015.3.1735_56.peg

165. NAD(P) transhydrogenase, periplasmatic (THD2pp), EC 1.6.1.1
   2 H+ [periplasm] + NADH [cytosol] + NADP+ [cytosol] => 2 H+ [cytosol] + NAD+ [cytosol] + NADPH [cytosol]

166. N-(2-Hydroxymethyl-3-Chlorophenyl)-Anthranilic Acid beta-glucuronidase (TLF_A_M1_GLCAASE)
   H2O + N-(2-Hydroxymethyl-3-Chlorophenyl)-Anthranilic Acid => D-glucuronate + H+ + Tolfenamic Acid 2  (cytosol)
   Genes: 1116015.3.1735_56.peg

167. N-(2-Hydroxymethyl-3-Chloro-4-Hydroxyphenyl)-Anthranilic Acid beta-glucuronidase (TLF_A_M2_GLCAASE)
   H2O + N-(2-Hydroxymethyl-3-Chloro-4-Hydroxyphenyl)-Anthranilic Acid => D-glucuronate + H+ + Tolfenamic Acid 2A  (cytosol)
   Genes: 1116015.3.1735_56.peg

168. N-(2-Formyl-3-Chlorophenyl) Anthranilic Acid beta-glucuronidase (TLF_A_M3_GLCAASE)
   H2O + N-(2-Formyl-3-Chlorophenyl) Anthranilic Acid => D-glucuronate + H+ + Tolfenamic Acid 3  (cytosol)
   Genes: 1116015.3.1735_56.peg

169. Tolfenamic Acid M4A beta-glucuronidase (TLF_A_M4A_GLCAASE)
   H2O + Tolfenamic Acid M4A => D-glucuronate + H+ + Tolfenamic Acid 1A  (cytosol)
   Genes: 1116015.3.1735_56.peg

170. N-(2-Methyl-3- Chloro-4-Hydroxyphenyl)-Anthranilic Acid beta-glucuronidase (TLF_A_M4_GLCAASE)
   H2O + N-(2-Methyl-3- Chloro-4-Hydroxyphenyl)-Anthranilic Acid => D-glucuronate + H+ + Tolfenamic Acid 1A  (cytosol)
   Genes: 1116015.3.1735_56.peg

171. Tolfenamic Acid M5A beta-glucuronidase (TLF_A_M5A_GLCAASE)
   H2O + Tolfenamic Acid M5A => D-glucuronate + Tolfenamic Acid 1B  (cytosol)
   Genes: 1116015.3.1735_56.peg

172. Tolfenamic Acid M5B beta-glucuronidase (TLF_A_M5B_GLCAASE)
   H2O + Tolfenamic Acid M5B => D-glucuronate + N-(2-Methyl-3-Chloro-5-Hydroxyphenyl)-Anthranilic Acid  (cytosol)
   Genes: 1116015.3.1735_56.peg

173. N-(2-Methyl-3-Chloro-5-Hydroxyphenyl)-Anthranilic Acid beta-glucuronidase (TLF_A_M5_GLCAASE)
   H2O + N-(2-Methyl-3-Chloro-5-Hydroxyphenyl)-Anthranilic Acid => D-glucuronate + H+ + Tolfenamic Acid 1B  (cytosol)
   Genes: 1116015.3.1735_56.peg

174. N-(2-Carboxy-3-Chlorophenyl)-Anthranilic Acid beta-glucuronidase (TLF_A_M6_GLCAASE)
   H2O + N-(2-Carboxy-3-Chlorophenyl)-Anthranilic Acid => D-glucuronate + H+ + Tolfenamic Acid 4  (cytosol)
   Genes: 1116015.3.1735_56.peg

175. N-(2-Methyl-3-Chloro-4-Metoxyphenyl)-Anthranilic Acid beta-glucuronidase (TLF_A_M9_GLCAASE)
   H2O + N-(2-Methyl-3-Chloro-4-Metoxyphenyl)-Anthranilic Acid => D-glucuronate + H+ + Tolfenamic Acid 1X  (cytosol)
   Genes: 1116015.3.1735_56.peg

176. Telmisartan Glucuronide beta-glucuronidase (TLMS_GLC_GLCAASE)
   H2O + Telmisartan Glucuronide => D-glucuronate + H+ + Telmisartan  (cytosol)
   Genes: 1116015.3.1735_56.peg

177. Tolcapone N-Acetyl Amino Glucuronide beta-glucuronidase (TOLCP_AC_GLC_GLCAASE)
   H2O + Tolcapone N-Acetyl Amino Glucuronide => D-glucuronate + Tolcapone N-Acetyl Amino Metabolite  (cytosol)
   Genes: 1116015.3.1735_56.peg

178. Tolcapone Amine Glucuronide beta-glucuronidase (TOLCP_AM_GLC_GLCAASE)
   H2O + Tolcapone Amine Glucuronide => D-glucuronate + Tolcapone Amine Derivative  (cytosol)
   Genes: 1116015.3.1735_56.peg

179. Tolcapone 3-Beta-D-Glucuronide beta-glucuronidase (TOLCP_GLC_GLCAASE)
   H2O + Tolcapone 3-Beta-D-Glucuronide => D-glucuronate + Tolcapone  (cytosol)
   Genes: 1116015.3.1735_56.peg

180. Tempol 1-O-Glucuronide And 4-O-Glucoside beta-glucuronidase (TPNO_1GLC_4G_GLCAASE)
   H2O + Tempol 1-O-Glucuronide And 4-O-Glucoside => D-glucuronate + H+ + Tempol 4-O-Glucoside  (cytosol)
   Genes: 1116015.3.1735_56.peg

181. Tempol 4-O-Glucuronide beta-glucuronidase (TPNO_4GLC_GLCAASE)
   H2O + Tempol 4-O-Glucuronide => D-glucuronate + H+ + Tempol Hydroxylamine  (cytosol)
   Genes: 1116015.3.1735_56.peg

182. thiomethyl-sulphoxide-acetaminophen-glucuronide beta-glucuronidase (TSACMGLUC_GLCAASE)
   H2O + thiomethyl-sulphoxide-acetaminophen-glucuronide => D-glucuronate + thiomethyl-sulphoxide-conjugate-acetaminophen  (cytosol)
   Genes: 1116015.3.1735_56.peg

183. Eltrombopag M3 (Glucuronide Conjugate) beta-glucuronidase (ELTR_M3_GLCAASE)
   2 S-Adenosyl-L-homocysteine + Eltrombopag M3 (Glucuronide Conjugate) + 4 H+ + 2 NADH => 2 S-Adenosyl-L-methionine + D-glucuronate + 2 NAD+ + Sb-611855 (Intermediate Of M3)  (cytosol)
   Genes: 1116015.3.1735_56.peg

184. glucuronide-conjugate of 3-methoxy-acetaminophen beta-glucuronidase (GLC3MEACP_GLCAASE)
   S-Adenosyl-L-methionine + glucuronide-conjugate of 3-methoxy-acetaminophen + H2O => 3-methoxy-acetaminophen + S-Adenosyl-L-homocysteine + D-glucuronate + H+  (cytosol)
   Genes: 1116015.3.1735_56.peg